Pathway: Microbial metabolism in diverse environments - Actinacidiphila reveromycinica (part 1 of 2)
KEGG pathway arev01120
Organism: Actinacidiphila reveromycinica (Prokaryotes > Bacteria > Actinomycetota > Actinacidiphila)
Genes are placed on KEGG's reference pathway by orthology. The organism may not use every step.
Class: Pathway map

[Pentose phosphate pathway (Pentose phosphate cycle) (module M00004, complete in this genome)]
Step 1: beta-D-Glucose 6-phosphate <=> D-Glucono-1,5-lactone 6-phosphate. beta-D-Glucose 6-phosphate + NADP+ <=> D-Glucono-1,5-lactone 6-phosphate + NADPH + H+ (R02736, EC 1.1.1.363, 1.1.1.49). Catalysed by glucose-6-phosphate 1-dehydrogenase: RVR_2031, RVR_9965. Alternatively: beta-D-Glucose 6-phosphate + NAD+ <=> D-Glucono-1,5-lactone 6-phosphate + NADH + H+ (R10907, EC 1.1.1.363). Catalysed by glucose-6-phosphate 1-dehydrogenase: RVR_2031, RVR_9965.
Step 2: D-Glucono-1,5-lactone 6-phosphate <=> 6-Phospho-D-gluconate. D-Glucono-1,5-lactone 6-phosphate + H2O <=> 6-Phospho-D-gluconate (R02035, EC 3.1.1.31). Catalysed by 6-phosphogluconolactonase: RVR_2033; 6-phosphogluconolactonase: RVR_8594, RVR_8702, RVR_8717, RVR_8721.
Step 3: 6-Phospho-D-gluconate <=> D-Ribulose 5-phosphate. 6-Phospho-D-gluconate + NADP+ <=> D-Ribulose 5-phosphate + CO2 + NADPH + H+ (R01528, EC 1.1.1.44). Catalysed by 6-phosphogluconate dehydrogenase: RVR_5024, RVR_9875. Alternatively: 6-Phospho-D-gluconate + NAD+ <=> D-Ribulose 5-phosphate + CO2 + NADH + H+ (R10221, EC 1.1.1.343). Catalysed by 6-phosphogluconate dehydrogenase: RVR_5024, RVR_9875.
Step 4: D-Ribulose 5-phosphate <=> D-Xylulose 5-phosphate (R01529, EC 5.1.3.1). Catalysed by ribulose-phosphate 3-epimerase: RVR_1060.
Step 5: From the product of step 3: D-Ribulose 5-phosphate <=> D-Ribose 5-phosphate. D-Ribose 5-phosphate <=> D-Ribulose 5-phosphate (R01056, EC 5.3.1.6). Catalysed by ribose 5-phosphate isomerase B: RVR_3180.
Step 6: D-Ribose 5-phosphate + D-Xylulose 5-phosphate <=> Sedoheptulose 7-phosphate + D-Glyceraldehyde 3-phosphate. Sedoheptulose 7-phosphate + D-Glyceraldehyde 3-phosphate <=> D-Ribose 5-phosphate + D-Xylulose 5-phosphate (R01641, EC 2.2.1.1). Catalysed by transketolase: RVR_2028, RVR_8158, RVR_8921.
Step 7: Sedoheptulose 7-phosphate + D-Glyceraldehyde 3-phosphate <=> D-Erythrose 4-phosphate + D-Fructose 6-phosphate (R08575, EC 2.2.1.2). Catalysed by transaldolase: RVR_2030.
Step 8: D-Erythrose 4-phosphate + D-Xylulose 5-phosphate <=> D-Fructose 6-phosphate + D-Glyceraldehyde 3-phosphate. D-Fructose 6-phosphate + D-Glyceraldehyde 3-phosphate <=> D-Erythrose 4-phosphate + D-Xylulose 5-phosphate (R01067, EC 2.2.1.1). Catalysed by transketolase: RVR_2028, RVR_8158, RVR_8921.
Step 9: D-Fructose 6-phosphate <=> alpha-D-Glucose 6-phosphate. alpha-D-Glucose 6-phosphate <=> D-Fructose 6-phosphate (R13199, EC 5.3.1.9). Catalysed by glucose-6-phosphate isomerase: RVR_2035.
Step 10: alpha-D-Glucose 6-phosphate <=> beta-D-Glucose 6-phosphate (R02739, EC 5.3.1.9). Catalysed by glucose-6-phosphate isomerase: RVR_2035.

[Assimilatory sulfate reduction, sulfate => H2S (module M00176, complete in this genome)]
Step 1: Sulfate <=> Adenylyl sulfate. Reaction R00529. No gene is listed for this step.
Step 2: Adenylyl sulfate <=> 3'-Phosphoadenylyl sulfate. ATP + Adenylyl sulfate <=> ADP + 3'-Phosphoadenylyl sulfate (R00509, EC 2.7.1.25). Catalysed by adenylylsulfate kinase: RVR_1645, RVR_8005.
Step 3: 3'-Phosphoadenylyl sulfate <=> Sulfite. Thioredoxin + 3'-Phosphoadenylyl sulfate <=> Thioredoxin disulfide + Sulfite + Adenosine 3',5'-bisphosphate (R02021, EC 1.8.4.8). Catalysed by phosphoadenosine phosphosulfate reductase: RVR_8006.
Step 4: Sulfite <=> Hydrogen sulfide. Hydrogen sulfide + 3 NADP+ + 3 H2O <=> Sulfite + 3 NADPH + 3 H+ (R00858, EC 1.8.1.2). Catalysed by sulfite reductase (NADPH) flavoprotein alpha-component: RVR_4225. Alternatively: Hydrogen sulfide + 6 Oxidized ferredoxin + 3 H2O <=> Sulfite + 6 Reduced ferredoxin + 6 H+ (R00859, EC 1.8.7.1). Catalysed by sulfite reductase (ferredoxin): RVR_8007.

[Dissimilatory nitrate reduction, nitrate => ammonia (module M00530, complete in this genome)]
Step 1: Nitrate <=> Nitrite. Nitrite + Acceptor + H2O <=> Nitrate + Reduced acceptor (R00798, EC 1.7.99.-). Catalysed by nitrate reductase / nitrite oxidoreductase, alpha subunit: RVR_4929; nitrate reductase / nitrite oxidoreductase, beta subunit: RVR_4926; nitrate reductase gamma subunit: RVR_4923. Alternatively: Nitrate + Hydroquinone <=> Nitrite + Quinone + H2O (R09497, EC 1.7.5.1). Catalysed by nitrate reductase / nitrite oxidoreductase, alpha subunit: RVR_4929; nitrate reductase / nitrite oxidoreductase, beta subunit: RVR_4926; nitrate reductase gamma subunit: RVR_4923.
Step 2: Nitrite <=> Ammonia. Ammonia + 3 NAD+ + 2 H2O <=> Nitrite + 3 NADH + 3 H+ (R00787, EC 1.7.1.15). Catalysed by nitrite reductase (NADH) large subunit: RVR_2985; nitrite reductase (NADH) small subunit: RVR_2987.

[Phosphate acetyltransferase-acetate kinase pathway, acetyl-CoA => acetate (module M00579, complete in this genome)]
Step 1: Acetyl-CoA <=> Acetyl phosphate. Acetyl-CoA + Orthophosphate <=> CoA + Acetyl phosphate (R00230, EC 2.3.1.8). Catalysed by phosphate acetyltransferase: RVR_7244.
Step 2: Acetyl phosphate <=> Acetate. ATP + Acetate <=> ADP + Acetyl phosphate (R00315, EC 2.7.2.1). Catalysed by acetate kinase: RVR_7246.

[CAM (Crassulacean acid metabolism), dark (module M00168, complete in this genome)]
Step 1: Phosphoenolpyruvate + CO2 <=> Oxaloacetate. Orthophosphate + Oxaloacetate <=> H2O + Phosphoenolpyruvate + CO2 (R00345, EC 4.1.1.31). Catalysed by phosphoenolpyruvate carboxylase: RVR_3691.
Step 2: Oxaloacetate <=> (S)-Malate. (S)-Malate + NAD+ <=> Oxaloacetate + NADH + H+ (R00342, EC 1.1.1.37). Catalysed by malate dehydrogenase: RVR_6357.

[Reductive citrate cycle (Arnon-Buchanan cycle) (module M00173, partly present)]
Step 1: Acetyl-CoA <=> Pyruvate. 2 Reduced ferredoxin + Acetyl-CoA + CO2 + 2 H+ <=> 2 Oxidized ferredoxin + Pyruvate + CoA (R01196, EC 1.2.7.11). Catalysed by 2-oxoglutarate/2-oxoacid ferredoxin oxidoreductase subunit alpha: RVR_6072; 2-oxoglutarate/2-oxoacid ferredoxin oxidoreductase subunit beta: RVR_6070.
Step 2: Pyruvate <=> Phosphoenolpyruvate. ATP + Pyruvate + Orthophosphate <=> AMP + Phosphoenolpyruvate + Diphosphate (R00206, EC 2.7.9.1). Catalysed by pyruvate, orthophosphate dikinase: RVR_2996.
Step 3: Phosphoenolpyruvate <=> Oxaloacetate. Reaction R00345 (RVR_3691), as in step 1 of module M00168.
Step 4: Oxaloacetate <=> (S)-Malate. Reaction R00342 (RVR_6357), as in step 2 of module M00168.
Step 5: (S)-Malate <=> Fumarate. (S)-Malate <=> Fumarate + H2O (R01082, EC 4.2.1.2). Catalysed by fumarate hydratase, class I: RVR_6580; fumarate hydratase, class II: RVR_6568.
Step 6: Fumarate <=> Succinate. Quinone + Succinate <=> Hydroquinone + Fumarate (R02164, EC 1.3.5.1). Catalysed by succinate dehydrogenase flavoprotein subunit: RVR_6387, RVR_6654, RVR_823; succinate dehydrogenase iron-sulfur subunit: RVR_6386, RVR_6652, RVR_822; succinate dehydrogenase cytochrome b subunit: RVR_6389, RVR_825; succinate dehydrogenase membrane anchor subunit: RVR_6388.
Step 7: Succinate <=> Succinyl-CoA. ATP + Succinate + CoA <=> ADP + Orthophosphate + Succinyl-CoA (R00405, EC 6.2.1.5). Catalysed by succinyl-CoA synthetase alpha subunit: RVR_6341; succinyl-CoA synthetase beta subunit: RVR_6340.
Step 8: Succinyl-CoA <=> 2-Oxoglutarate. 2 Reduced ferredoxin + Succinyl-CoA + CO2 + 2 H+ <=> 2 Oxidized ferredoxin + 2-Oxoglutarate + CoA (R01197, EC 1.2.7.11, 1.2.7.3). Catalysed by 2-oxoglutarate/2-oxoacid ferredoxin oxidoreductase subunit alpha: RVR_6072; 2-oxoglutarate/2-oxoacid ferredoxin oxidoreductase subunit beta: RVR_6070.
Step 9: 2-Oxoglutarate <=> Isocitrate. Isocitrate + NADP+ <=> 2-Oxoglutarate + CO2 + NADPH + H+ (R00267, EC 1.1.1.42). Catalysed by isocitrate dehydrogenase: RVR_1215.
Step 10: Isocitrate <=> cis-Aconitate. Isocitrate <=> cis-Aconitate + H2O (R01900, EC 4.2.1.3). Catalysed by aconitate hydratase A / 2-methylisocitrate dehydratase: RVR_7933.
Step 11: cis-Aconitate <=> Citrate. Citrate <=> cis-Aconitate + H2O (R01325, EC 4.2.1.3). Catalysed by aconitate hydratase A / 2-methylisocitrate dehydratase: RVR_7933.
Step 12: Citrate <=> (3S)-Citryl-CoA. Reaction R01322. No gene is listed for this step.
Step 13: (3S)-Citryl-CoA <=> Oxaloacetate + Acetyl-CoA. Reaction R00354. No gene is listed for this step.

[Reductive pentose phosphate cycle (Calvin cycle) (module M00165, partly present)]
Step 1: CO2 + D-Ribulose 1,5-bisphosphate <=> 3-Phospho-D-glycerate. Reaction R00024. No gene is listed for this step.
Step 2: 3-Phospho-D-glycerate <=> 3-Phospho-D-glyceroyl phosphate. ATP + 3-Phospho-D-glycerate <=> ADP + 3-Phospho-D-glyceroyl phosphate (R01512, EC 2.7.2.3). Catalysed by phosphoglycerate kinase: RVR_2045.
Step 3: 3-Phospho-D-glyceroyl phosphate <=> D-Glyceraldehyde 3-phosphate. D-Glyceraldehyde 3-phosphate + Orthophosphate + NAD+ <=> 3-Phospho-D-glyceroyl phosphate + NADH + H+ (R01061, EC 1.2.1.12). Catalysed by glyceraldehyde 3-phosphate dehydrogenase (phosphorylating): RVR_2046, RVR_3224.
Step 4: D-Glyceraldehyde 3-phosphate <=> Glycerone phosphate (R01015, EC 5.3.1.1). Catalysed by triosephosphate isomerase (TIM): RVR_2043.
Step 5: D-Glyceraldehyde 3-phosphate + Glycerone phosphate <=> D-Fructose 1,6-bisphosphate. D-Fructose 1,6-bisphosphate <=> Glycerone phosphate + D-Glyceraldehyde 3-phosphate (R01068, EC 4.1.2.13). Catalysed by fructose-bisphosphate aldolase, class II: RVR_3287, RVR_5580.
Step 6: D-Fructose 1,6-bisphosphate <=> D-Fructose 6-phosphate. D-Fructose 1,6-bisphosphate + H2O <=> D-Fructose 6-phosphate + Orthophosphate (R00762, EC 3.1.3.11). Catalysed by fructose-1,6-bisphosphatase II: RVR_6587.
Step 7: D-Fructose 6-phosphate + D-Glyceraldehyde 3-phosphate <=> D-Erythrose 4-phosphate + D-Xylulose 5-phosphate. Reaction R01067 (RVR_2028, RVR_8158, RVR_8921), as in step 8 of module M00004.
Step 8: D-Erythrose 4-phosphate + Glycerone phosphate <=> Sedoheptulose 1,7-bisphosphate. Sedoheptulose 1,7-bisphosphate <=> Glycerone phosphate + D-Erythrose 4-phosphate (R01829, EC 4.1.2.13). Catalysed by fructose-bisphosphate aldolase, class II: RVR_3287, RVR_5580.
Step 9: From the product of step 7: D-Erythrose 4-phosphate + D-Fructose 6-phosphate <=> Sedoheptulose 7-phosphate + D-Glyceraldehyde 3-phosphate. Reaction R08575 (RVR_2030), as in step 7 of module M00004.
Step 10: From the product of step 8: Sedoheptulose 1,7-bisphosphate <=> Sedoheptulose 7-phosphate. Reaction R01845. No gene is listed for this step.
Step 11: Sedoheptulose 7-phosphate + D-Glyceraldehyde 3-phosphate <=> D-Ribose 5-phosphate + D-Xylulose 5-phosphate. Reaction R01641 (RVR_2028, RVR_8158, RVR_8921), as in step 6 of module M00004.
Step 12: D-Ribose 5-phosphate <=> D-Ribulose 5-phosphate. Reaction R01056 (RVR_3180), as in step 5 of module M00004.
Step 13: From the product of step 11: D-Xylulose 5-phosphate <=> D-Ribulose 5-phosphate. Reaction R01529 (RVR_1060), as in step 4 of module M00004.
Step 14: D-Ribulose 5-phosphate <=> D-Ribulose 1,5-bisphosphate. Reaction R01523. No gene is listed for this step.

[Lysine degradation, bacteria, L-lysine => glutarate => succinate/acetyl-CoA (module M00957, partly present)]
Step 1: L-Lysine <=> 5-Aminopentanamide. L-Lysine + Oxygen <=> 5-Aminopentanamide + CO2 + H2O (R00449, EC 1.13.12.2). Catalysed by lysine 2-monooxygenase: RVR_1049.
Step 2: 5-Aminopentanamide <=> 5-Aminopentanoate. 5-Aminopentanamide + H2O <=> 5-Aminopentanoate + Ammonia (R02273, EC 3.5.1.30). Catalysed by 5-aminopentanamidase: RVR_1051.
Step 3: 5-Aminopentanoate <=> 5-Oxopentanoate. 5-Aminopentanoate + 2-Oxoglutarate <=> 5-Oxopentanoate + L-Glutamate (R02274, EC 2.6.1.48). Catalysed by 4-aminobutyrate aminotransferase / (S)-3-amino-2-methylpropionate transaminase / 5-aminovalerate transaminase: RVR_7597.
Step 4: 5-Oxopentanoate <=> Glutarate. 5-Oxopentanoate + NAD+ + H2O <=> Glutarate + NADH + H+ (R02401, EC 1.2.1.20). Catalysed by succinate-semialdehyde dehydrogenase / glutarate-semialdehyde dehydrogenase: RVR_6304, RVR_949.
Step 5: Glutarate + 2-Oxoglutarate <=> (S)-2-Hydroxyglutarate + Succinate. Reaction R12216. No gene is listed for this step.
Step 6: (S)-2-Hydroxyglutarate <=> 2-Oxoglutarate. (S)-2-Hydroxyglutarate + Quinone <=> 2-Oxoglutarate + Hydroquinone (R12217, EC 1.1.5.13). Catalysed by (S)-2-hydroxyglutarate dehydrogenase: RVR_9513.
Step 7: From the product of step 4: Glutarate <=> Glutaryl-CoA. Reaction R13035. No gene is listed for this step.
Step 8: Glutaryl-CoA <=> Crotonoyl-CoA. Glutaryl-CoA + Electron-transferring flavoprotein <=> Crotonoyl-CoA + Reduced electron-transferring flavoprotein + CO2 (R02488, EC 1.3.8.6). Catalysed by glutaryl-CoA dehydrogenase: RVR_1801.
Step 9: Crotonoyl-CoA <=> (S)-3-Hydroxybutanoyl-CoA. (S)-3-Hydroxybutanoyl-CoA <=> Crotonoyl-CoA + H2O (R03026, EC 4.2.1.17). Catalysed by enoyl-CoA hydratase: RVR_7286; 3-hydroxyacyl-CoA dehydrogenase / enoyl-CoA hydratase / 3-hydroxybutyryl-CoA epimerase: RVR_9135.
Step 10: (S)-3-Hydroxybutanoyl-CoA <=> Acetoacetyl-CoA. (S)-3-Hydroxybutanoyl-CoA + NAD+ <=> Acetoacetyl-CoA + NADH + H+ (R01975, EC 1.1.1.35). Catalysed by 3-hydroxyacyl-CoA dehydrogenase / enoyl-CoA hydratase / 3-hydroxybutyryl-CoA epimerase: RVR_9135.
Step 11: Acetoacetyl-CoA <=> Acetyl-CoA. 2 Acetyl-CoA <=> CoA + Acetoacetyl-CoA (R00238, EC 2.3.1.16, 2.3.1.9). Catalysed by acetyl-CoA C-acetyltransferase: RVR_3645, RVR_6013, RVR_7218, RVR_8704, RVR_9133; acetyl-CoA acyltransferase: RVR_7949.

[Phenylacetate degradation, phenylaxetate => acetyl-CoA/succinyl-CoA (module M00878, partly present)]
Step 1: Phenylacetic acid <=> Phenylacetyl-CoA. ATP + Phenylacetic acid + CoA <=> AMP + Diphosphate + Phenylacetyl-CoA (R02539, EC 6.2.1.30). Catalysed by phenylacetate-CoA ligase: RVR_111.
Step 2: Phenylacetyl-CoA <=> 2-(1,2-Epoxy-1,2-dihydrophenyl)acetyl-CoA. Phenylacetyl-CoA + Oxygen + NADPH + H+ <=> 2-(1,2-Epoxy-1,2-dihydrophenyl)acetyl-CoA + H2O + NADP+ (R09838, EC 1.14.13.149). Catalysed by ring-1,2-phenylacetyl-CoA epoxidase subunit PaaA: RVR_3790; ring-1,2-phenylacetyl-CoA epoxidase subunit PaaB: RVR_3791; ring-1,2-phenylacetyl-CoA epoxidase subunit PaaC: RVR_3792; ring-1,2-phenylacetyl-CoA epoxidase subunit PaaD: RVR_3794; ring-1,2-phenylacetyl-CoA epoxidase subunit PaaE: RVR_3796.
Step 3: 2-(1,2-Epoxy-1,2-dihydrophenyl)acetyl-CoA <=> 2-Oxepin-2(3H)-ylideneacetyl-CoA (R09837, EC 5.3.3.18). Catalysed by 2-(1,2-epoxy-1,2-dihydrophenyl)acetyl-CoA isomerase: RVR_6714.
Step 4: 2-Oxepin-2(3H)-ylideneacetyl-CoA <=> 3-Oxo-5,6-dehydrosuberyl-CoA semialdehyde. Reaction R09836. No gene is listed for this step.
Step 5: 3-Oxo-5,6-dehydrosuberyl-CoA semialdehyde <=> 3-Oxo-5,6-dehydrosuberyl-CoA. Reaction R09820. No gene is listed for this step.
Step 6: 3-Oxo-5,6-dehydrosuberyl-CoA <=> 5-Carboxy-2-pentenoyl-CoA. 3-Oxo-5,6-dehydrosuberyl-CoA + CoA <=> 5-Carboxy-2-pentenoyl-CoA + Acetyl-CoA (R09839, EC 2.3.1.223). Catalysed by 2-(1,2-epoxy-1,2-dihydrophenyl)acetyl-CoA isomerase: RVR_6714.
Step 7: 5-Carboxy-2-pentenoyl-CoA <=> (3S)-3-Hydroxyadipyl-CoA. 5-Carboxy-2-pentenoyl-CoA + H2O <=> (3S)-3-Hydroxyadipyl-CoA (R06942, EC 4.2.1.17). Catalysed by enoyl-CoA hydratase: RVR_7286; 3-hydroxyacyl-CoA dehydrogenase / enoyl-CoA hydratase / 3-hydroxybutyryl-CoA epimerase: RVR_9135.
Step 8: (3S)-3-Hydroxyadipyl-CoA <=> 3-Oxoadipyl-CoA. (3S)-3-Hydroxyadipyl-CoA + NAD+ <=> 3-Oxoadipyl-CoA + NADH + H+ (R06941, EC 1.1.1.157, 1.1.1.35). Catalysed by 3-hydroxybutyryl-CoA dehydrogenase: RVR_1226, RVR_5097, RVR_7196, RVR_8205; 3-hydroxyacyl-CoA dehydrogenase / enoyl-CoA hydratase / 3-hydroxybutyryl-CoA epimerase: RVR_9135.
Step 9: 3-Oxoadipyl-CoA <=> Succinyl-CoA. Succinyl-CoA + Acetyl-CoA <=> CoA + 3-Oxoadipyl-CoA (R00829, EC 2.3.1.16). Catalysed by acetyl-CoA acyltransferase: RVR_7949.

[Formaldehyde assimilation, serine pathway (module M00346, partly present)]
Step 1: Glycine <=> L-Serine. 5,10-Methylenetetrahydrofolate + Glycine + H2O <=> Tetrahydrofolate + L-Serine (R00945, EC 2.1.2.1). Catalysed by glycine hydroxymethyltransferase: RVR_7375, RVR_9107.
Step 2: L-Serine <=> Hydroxypyruvate. Reaction R00588. No gene is listed for this step.
Step 3: Hydroxypyruvate <=> D-Glycerate. Reaction R01388. No gene is listed for this step.
Step 4: D-Glycerate <=> 2-Phospho-D-glycerate. D-Glycerate + ATP <=> 2-Phospho-D-glycerate + ADP (R08572, EC 2.7.1.165). Catalysed by glycerate 2-kinase: RVR_8194.
Step 5: 2-Phospho-D-glycerate <=> Phosphoenolpyruvate. 2-Phospho-D-glycerate <=> Phosphoenolpyruvate + H2O (R00658, EC 4.2.1.11). Catalysed by enolase 1/2/3: RVR_3650.
Step 6: Phosphoenolpyruvate <=> Oxaloacetate. Reaction R00345 (RVR_3691), as in step 1 of module M00168.
Step 7: Oxaloacetate <=> (S)-Malate. Reaction R00342 (RVR_6357), as in step 2 of module M00168.
Step 8: (S)-Malate <=> L-Malyl-CoA. Reaction R01256. No gene is listed for this step.
Step 9: L-Malyl-CoA <=> Glyoxylate. L-Malyl-CoA <=> Acetyl-CoA + Glyoxylate (R00473, EC 4.1.3.24). Catalysed by malyl-CoA/(S)-citramalyl-CoA lyase: RVR_7447.
Step 10: Glyoxylate <=> Glycine. Reaction R00588. No gene is listed for this step.

[F420 biosynthesis, archaea (module M00378, partly present)]
Step 1: 5-Amino-6-(1-D-ribitylamino)uracil <=> 5-Amino-5-(4-hydroxybenzyl)-6-(D-ribitylimino)-5,6-dihydrouracil. 5-Amino-6-(1-D-ribitylamino)uracil + L-Tyrosine + S-Adenosyl-L-methionine <=> 5-Amino-5-(4-hydroxybenzyl)-6-(D-ribitylimino)-5,6-dihydrouracil + Iminoglycine + L-Methionine + 5'-Deoxyadenosine (R12161, EC 2.5.1.147). Catalysed by FO synthase: RVR_9061.
Step 2: 5-Amino-5-(4-hydroxybenzyl)-6-(D-ribitylimino)-5,6-dihydrouracil <=> 7,8-Didemethyl-8-hydroxy-5-deazariboflavin. 5-Amino-5-(4-hydroxybenzyl)-6-(D-ribitylimino)-5,6-dihydrouracil + S-Adenosyl-L-methionine <=> 7,8-Didemethyl-8-hydroxy-5-deazariboflavin + Ammonia + L-Methionine + 5'-Deoxyadenosine (R12162, EC 4.3.1.32). Catalysed by FO synthase: RVR_9061.
Step 3: New starting compound: (2S)-2-Phospholactate <=> (2S)-Lactyl-2-diphospho-5'-guanosine. (2S)-2-Phospholactate + GTP <=> (2S)-Lactyl-2-diphospho-5'-guanosine + Diphosphate (R09397, EC 2.7.7.68). Catalysed by 2-phospho-L-lactate/phosphoenolpyruvate guanylyltransferase: RVR_7476.
Step 4: (2S)-Lactyl-2-diphospho-5'-guanosine + 7,8-Didemethyl-8-hydroxy-5-deazariboflavin <=> Coenzyme F420-0. 7,8-Didemethyl-8-hydroxy-5-deazariboflavin + (2S)-Lactyl-2-diphospho-5'-guanosine <=> Coenzyme F420-0 + GMP (R09398, EC 2.7.8.28). Catalysed by LPPG:FO 2-phospho-L-lactate transferase: RVR_3566.
Step 5: Coenzyme F420-0 <=> Coenzyme F420-1. Coenzyme F420-0 + GTP + L-Glutamate <=> Coenzyme F420-1 + GDP + Orthophosphate (R09399, EC 6.3.2.31). Catalysed by dehydro coenzyme F420 reductase / coenzyme F420-0:L-glutamate ligase / coenzyme F420-1:gamma-L-glutamate ligase: RVR_3567.
Step 6: Coenzyme F420-1 <=> Coenzyme F420. Coenzyme F420-1 + GTP + L-Glutamate <=> Coenzyme F420 + GDP + Orthophosphate (R09400, EC 6.3.2.34). Catalysed by dehydro coenzyme F420 reductase / coenzyme F420-0:L-glutamate ligase / coenzyme F420-1:gamma-L-glutamate ligase: RVR_3567.

[Xylene degradation, xylene => methylbenzoate (module M00537, partly present)]
Step 1: p-Xylene <=> 4-Methylbenzyl alcohol. Reaction R05288. No gene is listed for this step.
Step 2: 4-Methylbenzyl alcohol <=> p-Tolualdehyde. 4-Methylbenzyl alcohol + NAD+ <=> p-Tolualdehyde + NADH + H+ (R05282, EC 1.1.1.90). Catalysed by aryl-alcohol dehydrogenase: RVR_57, revE (RVR_8630).
Step 3: p-Tolualdehyde <=> Toluate. p-Tolualdehyde + NADP+ + H2O <=> Toluate + NADPH + H+ (R05289, EC 1.2.1.28). Catalysed by benzaldehyde dehydrogenase (NAD): RVR_9969.
Step 4: New starting compound: o-Xylene <=> 2-Methylbenzyl alcohol. Reaction R05442. No gene is listed for this step.
Step 5: 2-Methylbenzyl alcohol <=> 2-Methylbenzaldehyde. 2-Methylbenzyl alcohol + NAD+ <=> 2-Methylbenzaldehyde + NADH + H+ (R05348, EC 1.1.1.90). Catalysed by aryl-alcohol dehydrogenase: RVR_57, revE.
Step 6: 2-Methylbenzaldehyde <=> o-Toluate. 2-Methylbenzaldehyde + NADP+ + H2O <=> o-Toluate + NADPH + H+ (R05663, EC 1.2.1.28). Catalysed by benzaldehyde dehydrogenase (NAD): RVR_9969.
Step 7: New starting compound: m-Xylene <=> 3-Methylbenzyl alcohol. Reaction R05443. No gene is listed for this step.
Step 8: 3-Methylbenzyl alcohol <=> 3-Methylbenzaldehyde. 3-Methylbenzyl alcohol + NAD+ <=> 3-Methylbenzaldehyde + NADH + H+ (R05347, EC 1.1.1.90). Catalysed by aryl-alcohol dehydrogenase: RVR_57, revE.
Step 9: 3-Methylbenzaldehyde <=> m-Methylbenzoate. 3-Methylbenzaldehyde + NADP+ + H2O <=> m-Methylbenzoate + NADPH + H+ (R05664, EC 1.2.1.28). Catalysed by benzaldehyde dehydrogenase (NAD): RVR_9969.

[Semi-phosphorylative Entner-Doudoroff pathway, gluconate => glycerate-3P (module M00308, partly present)]
Step 1: D-Gluconic acid <=> 2-Dehydro-3-deoxy-D-gluconate. Reaction R01538. No gene is listed for this step.
Step 2: 2-Dehydro-3-deoxy-D-gluconate <=> 2-Dehydro-3-deoxy-6-phospho-D-gluconate. ATP + 2-Dehydro-3-deoxy-D-gluconate <=> ADP + 2-Dehydro-3-deoxy-6-phospho-D-gluconate (R01541, EC 2.7.1.45). Catalysed by 2-dehydro-3-deoxygluconokinase: RVR_6524.
Step 3: 2-Dehydro-3-deoxy-6-phospho-D-gluconate <=> D-Glyceraldehyde 3-phosphate + Pyruvate (R05605, EC 4.1.2.14). Catalysed by 2-dehydro-3-deoxyphosphogluconate aldolase / (4S)-4-hydroxy-2-oxoglutarate aldolase: RVR_2741, RVR_8138.
Step 4: D-Glyceraldehyde 3-phosphate <=> 3-Phospho-D-glyceroyl phosphate. Reaction R01061 (RVR_2046, RVR_3224), as in step 3 of module M00165.
Step 5: 3-Phospho-D-glyceroyl phosphate <=> 3-Phospho-D-glycerate. Reaction R01512 (RVR_2045), as in step 2 of module M00165.

[Ectoine biosynthesis, aspartate => ectoine (module M00033, partly present)]
Step 1: L-Aspartate <=> 4-Phospho-L-aspartate. ATP + L-Aspartate <=> ADP + 4-Phospho-L-aspartate (R00480, EC 2.7.2.4). Catalysed by aspartate kinase: RVR_4638.
Step 2: 4-Phospho-L-aspartate <=> L-Aspartate 4-semialdehyde. L-Aspartate 4-semialdehyde + Orthophosphate + NADP+ <=> 4-Phospho-L-aspartate + NADPH + H+ (R02291, EC 1.2.1.11). Catalysed by aspartate-semialdehyde dehydrogenase: RVR_5710.
Step 3: L-Aspartate 4-semialdehyde <=> L-2,4-Diaminobutanoate. L-Glutamate + L-Aspartate 4-semialdehyde <=> 2-Oxoglutarate + L-2,4-Diaminobutanoate (R06977, EC 2.6.1.76). Catalysed by diaminobutyrate-2-oxoglutarate transaminase: RVR_7779.
Step 4: L-2,4-Diaminobutanoate <=> N(gamma)-Acetyldiaminobutyrate. Reaction R06978. No gene is listed for this step.
Step 5: N(gamma)-Acetyldiaminobutyrate <=> Ectoine. Reaction R06979. No gene is listed for this step.

[Toluene degradation, toluene => benzoate (module M00538, partly present)]
Step 1: Toluene <=> Benzyl alcohol. Reaction R02550. No gene is listed for this step.
Step 2: Benzyl alcohol <=> Benzaldehyde. Benzyl alcohol + NAD+ <=> Benzaldehyde + NADH + H+ (R01763, EC 1.1.1.90). Catalysed by aryl-alcohol dehydrogenase: RVR_57, revE.
Step 3: Benzaldehyde <=> Benzoate. Benzaldehyde + NAD+ + H2O <=> Benzoate + NADH + H+ (R01419, EC 1.2.1.28). Catalysed by benzaldehyde dehydrogenase (NAD): RVR_9969.

[Further reactions]
* Acetyl-CoA <=> Malonyl-CoA. ATP + Acetyl-CoA + HCO3- <=> ADP + Orthophosphate + Malonyl-CoA (R00742, EC 6.4.1.2). Catalysed by acetyl-CoA/propionyl-CoA/long-chain acyl-CoA carboxylase, biotin carboxylase, biotin carboxyl carrier protein: RVR_6459.
* 3-Hydroxypropionyl-CoA <=> Propenoyl-CoA. 3-Hydroxypropionyl-CoA <=> Propenoyl-CoA + H2O (R03045, EC 4.2.1.17). Catalysed by enoyl-CoA hydratase: RVR_7286; 3-hydroxyacyl-CoA dehydrogenase / enoyl-CoA hydratase / 3-hydroxybutyryl-CoA epimerase: RVR_9135.
* Propanoyl-CoA <=> (S)-Methylmalonyl-CoA. ATP + Propanoyl-CoA + HCO3- <=> ADP + Orthophosphate + (S)-Methylmalonyl-CoA (R01859, EC 6.4.1.3). Catalysed by propionyl-CoA carboxylase beta subunit: RVR_1749; acetyl-CoA/propionyl-CoA/long-chain acyl-CoA carboxylase, biotin carboxylase, biotin carboxyl carrier protein: RVR_6459; propionyl-CoA/long-chain acyl-CoA carboxylase carboxyl transferase subunit: RVR_6465; acyl-CoA carboxylase epsilon subunit: accE (RVR_6464).
* (S)-Methylmalonyl-CoA <=> (R)-Methylmalonyl-CoA. (R)-Methylmalonyl-CoA <=> (S)-Methylmalonyl-CoA (R02765, EC 5.1.99.1). Catalysed by methylmalonyl-CoA/ethylmalonyl-CoA epimerase: RVR_7217.
* (R)-Methylmalonyl-CoA <=> Succinyl-CoA (R00833, EC 5.4.99.2). Catalysed by methylmalonyl-CoA mutase: RVR_652, RVR_654.
* Propanoyl-CoA <=> L-erythro-3-Methylmalyl-CoA. Propanoyl-CoA + Glyoxylate <=> L-erythro-3-Methylmalyl-CoA (R00934, EC 4.1.3.24). Catalysed by malyl-CoA/(S)-citramalyl-CoA lyase: RVR_7447.
* (3S)-Citramalyl-CoA <=> Acetyl-CoA + Pyruvate (R00237, EC 4.1.3.25). Catalysed by malyl-CoA/(S)-citramalyl-CoA lyase: RVR_7447.
* (2S)-Ethylmalonyl-CoA <=> (2R)-Ethylmalonyl-CoA (R09979, EC 5.1.99.1). Catalysed by methylmalonyl-CoA/ethylmalonyl-CoA epimerase: RVR_7217.
* (2R)-Ethylmalonyl-CoA <=> (2S)-Methylsuccinyl-CoA (R09292, EC 5.4.99.63). Catalysed by ethylmalonyl-CoA mutase: RVR_8199.
* Oxaloacetate + Acetyl-CoA <=> Citrate. Citrate + CoA <=> Acetyl-CoA + H2O + Oxaloacetate (R00351, EC 2.3.3.1). Catalysed by citrate synthase: RVR_3291, RVR_3927, RVR_9118, RVR_9120.
* Isocitrate <=> Oxalosuccinate. Isocitrate + NADP+ <=> Oxalosuccinate + NADPH + H+ (R01899, EC 1.1.1.42). Catalysed by isocitrate dehydrogenase: RVR_1215.
* Oxalosuccinate <=> 2-Oxoglutarate. Oxalosuccinate <=> 2-Oxoglutarate + CO2 (R00268, EC 1.1.1.42). Catalysed by isocitrate dehydrogenase: RVR_1215.
* 2-Oxoglutarate <=> L-Glutamate. L-Glutamate + NADP+ + H2O <=> 2-Oxoglutarate + Ammonia + NADPH + H+ (R00248, EC 1.4.1.13). Catalysed by glutamate synthase (NADPH) large chain: RVR_2148; glutamate synthase (NADPH) small chain: RVR_2145.
* trans-Cinnamate <=> cis-3-(3-Carboxyethenyl)-3,5-cyclohexadiene-1,2-diol. trans-Cinnamate + Oxygen + NADH + H+ <=> cis-3-(3-Carboxyethenyl)-3,5-cyclohexadiene-1,2-diol + NAD+ (R06783, EC 1.14.12.19). Catalysed by 3-phenylpropionate/trans-cinnamate dioxygenase ferredoxin reductase component: fprE (RVR_2252), fprD (RVR_2962).
* Acetate <=> Acetyl-CoA. ATP + Acetate + CoA <=> AMP + Diphosphate + Acetyl-CoA (R00235, EC 6.2.1.1). Catalysed by acetyl-CoA synthetase: RVR_5596, RVR_8108.
* (2R)-O-Phospho-3-sulfolactate <=> (2R)-3-Sulfolactate. (2R)-O-Phospho-3-sulfolactate + H2O <=> (2R)-3-Sulfolactate + Orthophosphate (R05789, EC 3.1.3.71). Catalysed by 2-phosphosulfolactate phosphatase: RVR_483.
* (2R)-3-Sulfolactate <=> 3-Sulfopyruvate. (2R)-3-Sulfolactate + NAD+ <=> 3-Sulfopyruvate + NADH + H+ (R07136, EC 1.1.1.337, 1.1.1.37). Catalysed by malate dehydrogenase: RVR_6357; L-2-hydroxycarboxylate dehydrogenase (NAD+): RVR_521.
* D-Galactonate <=> 2-Dehydro-3-deoxy-D-galactonate. D-Galactonate <=> 2-Dehydro-3-deoxy-D-galactonate + H2O (R03033, EC 4.2.1.6). Catalysed by galactonate dehydratase: RVR_1447.
* L-Ribulose 5-phosphate <=> D-Xylulose 5-phosphate (R05850, EC 5.1.3.4). Catalysed by L-ribulose-5-phosphate 4-epimerase: RVR_9956.
* 3-Oxopropanoate <=> Acetyl-CoA. 3-Oxopropanoate + CoA + NAD+ <=> Acetyl-CoA + CO2 + NADH + H+ (R00705, EC 1.2.1.18, 1.2.1.27). Catalysed by malonate-semialdehyde dehydrogenase (acetylating) / methylmalonate-semialdehyde dehydrogenase: RVR_7593.
* 3-Oxopropanoate <=> Acetyl-CoA. 3-Oxopropanoate + CoA + NADP+ <=> Acetyl-CoA + CO2 + NADPH + H+ (R00706, EC 1.2.1.18). Catalysed by malonate-semialdehyde dehydrogenase (acetylating) / methylmalonate-semialdehyde dehydrogenase: RVR_7593.
* D-Fructose 6-phosphate <=> D-Fructose 1,6-bisphosphate. ATP + D-Fructose 6-phosphate <=> ADP + D-Fructose 1,6-bisphosphate (R00756, EC 2.7.1.11). Catalysed by ATP-dependent phosphofructokinase / diphosphate-dependent phosphofructokinase: RVR_159, RVR_7248.
* 2-Oxo-2,3-dihydrofuran-5-acetate <=> 3-Oxoadipate. 2-Oxo-2,3-dihydrofuran-5-acetate + H2O <=> 3-Oxoadipate (R02991, EC 3.1.1.24). Catalysed by 3-oxoadipate enol-lactonase: RVR_8835.
* 4,5-Dihydroxyphthalate <=> 3,4-Dihydroxybenzoate. 4,5-Dihydroxyphthalate <=> 3,4-Dihydroxybenzoate + CO2 (R01635, EC 4.1.1.55). Catalysed by 4,5-dihydroxyphthalate decarboxylase: RVR_3268.
* (Z)-But-2-ene-1,2,3-tricarboxylate <=> (2S,3R)-3-Hydroxybutane-1,2,3-tricarboxylate. (2S,3R)-3-Hydroxybutane-1,2,3-tricarboxylate <=> (Z)-But-2-ene-1,2,3-tricarboxylate + H2O (R04425, EC 4.2.1.99). Catalysed by aconitate hydratase A / 2-methylisocitrate dehydratase: RVR_7933.
* Acetaldehyde <=> Acetate. Acetaldehyde + NAD+ + H2O <=> Acetate + NADH + H+ (R00710, EC 1.2.1.3). Catalysed by aldehyde dehydrogenase (NAD+): RVR_1777, RVR_6442, RVR_8780.
* Acetaldehyde <=> Acetate. Acetaldehyde + NADP+ + H2O <=> Acetate + NADPH + H+ (R00711, EC 1.2.1.-). Catalysed by aldehyde dehydrogenase: RVR_9776.
* Glycolate <=> Glyoxylate. Glycolate + Oxygen <=> Glyoxylate + Hydrogen peroxide (R00475, EC 1.1.3.15). Catalysed by glycolate dehydrogenase FAD-linked subunit: RVR_3454, RVR_371.
* Glycolate <=> Glyoxylate. Glycolate + Acceptor <=> Glyoxylate + Reduced acceptor (R00476, EC 1.1.99.14). Catalysed by glycolate dehydrogenase FAD-linked subunit: RVR_3454, RVR_371.
* Fumarate + Acetoacetate <=> 4-Fumarylacetoacetate. Acetoacetate + Fumarate <=> 4-Fumarylacetoacetate + H2O (R01364, EC 3.7.1.2). Catalysed by fumarylacetoacetase: RVR_1546.
* (S)-Malate <=> Glyoxylate. (S)-Malate + CoA <=> Acetyl-CoA + H2O + Glyoxylate (R00472, EC 2.3.3.9). Catalysed by malate synthase: RVR_8120.
* Pyruvate <=> Phosphoenolpyruvate. ATP + Pyruvate <=> ADP + Phosphoenolpyruvate (R00200, EC 2.7.1.40). Catalysed by pyruvate kinase: RVR_2134, RVR_7243.
* Phosphoenolpyruvate <=> Enolpyruvoyl-2-diphospho-5'-guanosine. Phosphoenolpyruvate + GTP <=> Enolpyruvoyl-2-diphospho-5'-guanosine + Diphosphate (R12646, EC 2.7.7.105). Catalysed by 2-phospho-L-lactate/phosphoenolpyruvate guanylyltransferase: RVR_7476.
* Enolpyruvoyl-2-diphospho-5'-guanosine + 7,8-Didemethyl-8-hydroxy-5-deazariboflavin <=> Dehydro coenzyme F420-0. Enolpyruvoyl-2-diphospho-5'-guanosine + 7,8-Didemethyl-8-hydroxy-5-deazariboflavin <=> GMP + Dehydro coenzyme F420-0 (R12648, EC 2.7.8.28). Catalysed by LPPG:FO 2-phospho-L-lactate transferase: RVR_3566.
* Dehydro coenzyme F420-0 <=> Coenzyme F420-0. Coenzyme F420-0 + FMN <=> Dehydro coenzyme F420-0 + Reduced FMN (R12720, EC 1.3.8.17). Catalysed by dehydro coenzyme F420 reductase / coenzyme F420-0:L-glutamate ligase / coenzyme F420-1:gamma-L-glutamate ligase: RVR_3567.
* Pyruvate <=> Acetyl-CoA. Pyruvate + CoA + NAD+ <=> Acetyl-CoA + CO2 + NADH + H+ (R00209, EC 1.2.1.104). Catalysed by pyruvate dehydrogenase E1 component subunit alpha: RVR_1712; pyruvate dehydrogenase E1 component subunit beta: RVR_1713; pyruvate dehydrogenase E1 component: RVR_2358, RVR_2837; dihydrolipoyl dehydrogenase: RVR_2353; pyruvate dehydrogenase E2 component (dihydrolipoyllysine-residue acetyltransferase): RVR_1714, RVR_2354.
* Succinate semialdehyde <=> Succinate. Succinate semialdehyde + NAD+ + H2O <=> Succinate + NADH + H+ (R00713, EC 1.2.1.16). Catalysed by succinate-semialdehyde dehydrogenase / glutarate-semialdehyde dehydrogenase: RVR_6304, RVR_949.
* Succinate semialdehyde <=> Succinate. Succinate semialdehyde + NADP+ + H2O <=> Succinate + NADPH + H+ (R00714, EC 1.2.1.16, 1.2.1.79). Catalysed by succinate-semialdehyde dehydrogenase / glutarate-semialdehyde dehydrogenase: RVR_6304, RVR_949.
